One subsystem of AGORA2 Escherichia coli KTE64, a genome-scale metabolic model of Escherichia coli KTE64, version 2.01: 12 reactions and 17 genes.

- L-alanine <=> D-alanine in the cytosol. Alanine Racemase (EC 5.1.1.1), encoded by 1182671.3.1169.peg or 1182671.3.4424.peg. Rhea 20252; KEGG R00401; MetaNetX MNXR95693.
- 2 D-alanine + ATP => ADP + D-Alanyl-D-alanine + H+ + phosphate in the cytosol. D-alanine--D-alanine ligase (EC 6.3.2.4), no gene assigned. MetaNetX MNXR614.
- D-alanine + FAD + H2O => FADH2 + Ammonium + Pyruvate in the cytosol. D-Amino acid dehydrogenase (EC 1.4.99.1), encoded by WP_001266908.1 or A1U1_RS18745. MetaNetX MNXR82105.
- N-acetyl-L-aspartate(2-) + H2O => Acetate + L-aspartate in the cytosol. N-Acetyl-L-Aspartate Amidohydrolase (EC 3.5.1.15), encoded by A1U1_RS15815. MetaNetX MNXR101806.
- L-aspartate + ATP + L-citrulline => AMP + N(omega)-(L-Arginino)succinate + H+ + Diphosphate in the cytosol. Argininosuccinate Synthase (EC 6.3.4.5), encoded by 1182671.3.3445_23.peg. Rhea 10935; KEGG R01954; MetaNetX MNXR95949.
- N(omega)-(L-Arginino)succinate <=> L-arginine + Fumarate in the cytosol. Argininosuccinate Lyase (EC 4.3.2.1), encoded by 1182671.3.1076_25.peg or 1182671.3.4334_26.peg. Rhea 24023; KEGG R01086; MetaNetX MNXR95948.
- L-aspartate + ATP + L-glutamine + H2O => AMP + L-asparagine + L-glutamate + H+ + Diphosphate in the cytosol. Asparagine Synthase (Glutamine-Hydrolysing) (EC 6.3.5.4), encoded by 1182671.3.523_11.peg. Rhea 12231; KEGG R00578; MetaNetX MNXR96059.
- L-aspartate + ATP + Ammonium <=> ADP + L-asparagine + H+ + phosphate in the cytosol. L Aspartate ammonia ligase ADP forming, encoded by A1U1_RS09050. MetaNetX MNXR93660.
- L-asparagine + H2O => L-aspartate + Ammonium in the cytosol. L-Asparagine Amidohydrolase / Cyanoamino Acid Metabolism / Nitrogen Metabolism Ec:3.5.1.1 Ec:3.5.1.38, encoded by 1182671.3.1801_16.peg or 1182671.3.3199_15.peg. MetaNetX MNXR81754.
- L-aspartate + ATP + Ammonium => AMP + L-asparagine + H+ + Diphosphate in the cytosol. asparagine synthetase (EC 6.3.1.1), encoded by 1182671.3.4076.peg. MetaNetX MNXR81756.
- L-aspartate => Fumarate + Ammonium in the cytosol. L-aspartase (EC 4.3.1.1), encoded by A1U1_RS03070 or WP_001385092.1. Rhea 16604; KEGG R00490; MetaNetX MNXR96099.
- 2-Oxoglutarate + L-aspartate <=> L-glutamate + Oxaloacetate in the cytosol. Aspartate Transaminase (EC 2.6.1.1), encoded by 1182671.3.1421.peg or 1182671.3.847.peg. Rhea 21827; KEGG R00355; MetaNetX MNXR96079.

Genes: 1182671.3.1169.peg, 1182671.3.4424.peg, 1182671.3.1076_25.peg, 1182671.3.4334_26.peg, 1182671.3.3445_23.peg, 1182671.3.523_11.peg, 1182671.3.4076.peg, A1U1_RS09050, A1U1_RS03070, WP_001385092.1, 1182671.3.1421.peg, 1182671.3.847.peg, WP_001266908.1, A1U1_RS18745, A1U1_RS15815, 1182671.3.1801_16.peg, 1182671.3.3199_15.peg

Subsystem: Alanine and aspartate metabolism